Metabolic pathways - Dryobates pubescens (Downy woodpecker) (part 5 of 12)
KEGG pathway dpub01100
Organism: Dryobates pubescens (Downy woodpecker) (Eukaryotes > Animals > Birds > other Telluraves)
Projected from a reference pathway through KEGG orthologs, so not all of it need apply to this organism.

Leucine degradation, leucine => acetoacetate + acetyl-CoA (module M00036, partly present):
(2) 4-Methyl-2-oxopentanoate + Enzyme N6-(lipoyl)lysine => [Dihydrolipoyllysine-residue (2-methylpropanoyl)transferase] S-(3-methylbutanoyl)dihydrolipoyllysine. 4-Methyl-2-oxopentanoate + Thiamin diphosphate <=> 3-Methyl-1-hydroxybutyl-ThPP + CO2 (R07601, EC 1.2.4.4). Catalysed by 2-oxoisovalerate dehydrogenase E1 component subunit beta: BCKDHB (104306458). Then: 3-Methyl-1-hydroxybutyl-ThPP + Enzyme N6-(lipoyl)lysine <=> [Dihydrolipoyllysine-residue (2-methylpropanoyl)transferase] S-(3-methylbutanoyl)dihydrolipoyllysine + Thiamin diphosphate (R07602, EC 1.2.4.4). Catalysed by 2-oxoisovalerate dehydrogenase E1 component subunit beta: BCKDHB.
(3) [Dihydrolipoyllysine-residue (2-methylpropanoyl)transferase] S-(3-methylbutanoyl)dihydrolipoyllysine <=> 3-Methylbutanoyl-CoA + Enzyme N6-(dihydrolipoyl)lysine. 3-Methylbutanoyl-CoA + Enzyme N6-(dihydrolipoyl)lysine <=> CoA + [Dihydrolipoyllysine-residue (2-methylpropanoyl)transferase] S-(3-methylbutanoyl)dihydrolipoyllysine (R04097, EC 2.3.1.168). Catalysed by 2-oxoisovalerate dehydrogenase E2 component (dihydrolipoyl transacylase): DBT (104304612).
(4) Enzyme N6-(dihydrolipoyl)lysine <=> Enzyme N6-(lipoyl)lysine. Reaction R07618 (DLD), as in step 6 of module M00009.
(5) From the product of step 3: 3-Methylbutanoyl-CoA <=> 3-Methylcrotonyl-CoA. 3-Methylbutanoyl-CoA + FAD <=> 3-Methylcrotonyl-CoA + FADH2 (R04095, EC 1.3.8.4, 1.3.8.7). Catalysed by acyl-CoA dehydrogenase: ACADM; isovaleryl-CoA dehydrogenase: IVD (104298402).
(6) 3-Methylcrotonyl-CoA <=> 3-Methylglutaconyl-CoA. ATP + 3-Methylcrotonyl-CoA + HCO3- <=> ADP + Orthophosphate + 3-Methylglutaconyl-CoA (R04138, EC 6.4.1.4). Catalysed by 3-methylcrotonyl-CoA carboxylase alpha subunit: MCCC1 (104303031); 3-methylcrotonyl-CoA carboxylase beta subunit: MCCC2 (104296636), 104307993.
(7) 3-Methylglutaconyl-CoA <=> (S)-3-Hydroxy-3-methylglutaryl-CoA. (S)-3-Hydroxy-3-methylglutaryl-CoA <=> 3-Methylglutaconyl-CoA + H2O (R02085, EC 4.2.1.18). Catalysed by methylglutaconyl-CoA hydratase: AUH (104301141).
(8) (S)-3-Hydroxy-3-methylglutaryl-CoA <=> Acetoacetate. (S)-3-Hydroxy-3-methylglutaryl-CoA <=> Acetyl-CoA + Acetoacetate (R01360, EC 4.1.3.4). Catalysed by hydroxymethylglutaryl-CoA lyase: HMGCL (104307385), HMGCLL1 (104310239).

GPI-anchor biosynthesis, core oligosaccharide (module M00065, partly present):
(1) 1-Phosphatidyl-D-myo-inositol <=> (GlcNAc)1 (Ino-P)1. UDP-N-acetyl-D-glucosamine + 1-Phosphatidyl-D-myo-inositol <=> UDP + G00143 (R05916, EC 2.4.1.198). Catalysed by phosphatidylinositol N-acetylglucosaminyltransferase subunit A: PIGA (104310142); phosphatidylinositol N-acetylglucosaminyltransferase subunit H: PIGH (104297304); phosphatidylinositol N-acetylglucosaminyltransferase subunit C: PIGC (104298226); phosphatidylinositol N-acetylglucosaminyltransferase subunit Q: PIGQ (104299239); phosphatidylinositol N-acetylglucosaminyltransferase subunit P: PIGP (104304932); dolichol phosphate-mannose biosynthesis regulatory protein: DPM2 (104306573); phosphatidylinositol N-acetylglucosaminyltransferase subunit Y: PIGY (104298064).
(2) (GlcNAc)1 (Ino-P)1 <=> (GlcN)1 (Ino-P)1. G00143 + H2O <=> G00144 + Acetate (R05917, EC 3.5.1.89). Catalysed by N-acetylglucosaminylphosphatidylinositol deacetylase: PIGL (104302814).
(3) (GlcN)1 (Ino-P)1 <=> (GlcN)1 (Ino(acyl)-P)1. G00144 + Palmitoyl-CoA <=> G00145 + CoA (R05918, EC 2.3.-.-). Catalysed by glucosaminylphosphatidylinositol acyltransferase: PIGW (104307787).
(4) (GlcN)1 (Ino(acyl)-P)1 <=> (GlcN)1 (Ino(acyl)-P)1 (Man)1. Dolichyl phosphate D-mannose + G00145 <=> Dolichyl phosphate + G00146 (R05919, EC 2.4.1.-). Catalysed by GPI mannosyltransferase 1 subunit X: PIGX (104299308).
(5) (GlcN)1 (Ino(acyl)-P)1 (Man)1 <=> (GlcN)1 (Ino(acyl)-P)1 (Man)2. G00146 + Dolichyl phosphate D-mannose <=> G13128 + Dolichyl phosphate (R12350, EC 2.4.1.-). Catalysed by GPI mannosyltransferase 2: PIGV (104307508).
(6) (GlcN)1 (Ino(acyl)-P)1 (Man)2 <=> (GlcN)1 (Ino(acyl)-P)1 (Man)2 (EtN)1 (P)1. G13128 + Phosphatidylethanolamine <=> G00148 + 1,2-Diacyl-sn-glycerol (R12351, EC 2.7.-.-). Catalysed by GPI ethanolamine phosphate transferase 1: PIGN (104300529).
(7) (GlcN)1 (Ino(acyl)-P)1 (Man)2 (EtN)1 (P)1 <=> (GlcN)1 (Ino(acyl)-P)1 (Man)3 (EtN)1 (P)1. Dolichyl phosphate D-mannose + G00148 <=> Dolichyl phosphate + G00149 (R05922, EC 2.4.1.-). Catalysed by GPI mannosyltransferase 3: PIGB (104309900).
(8) (GlcN)1 (Ino(acyl)-P)1 (Man)3 (EtN)1 (P)1 <=> (GlcN)1 (Ino(acyl)-P)1 (Man)3 (EtN)2 (P)2. Phosphatidylethanolamine + G00149 <=> 1,2-Diacyl-sn-glycerol + G13044 (R08107, EC 2.7.-.-). Catalysed by GPI ethanolamine phosphate transferase 2/3 subunit F: PIGF (104309314); GPI ethanolamine phosphate transferase 3 subunit O: PIGO (104305283).
(9) (GlcN)1 (Ino(acyl)-P)1 (Man)3 (EtN)2 (P)2 <=> (GlcN)1 (Ino(acyl)-P)1 (Man)3 (EtN)3 (P)3. Phosphatidylethanolamine + G13044 <=> 1,2-Diacyl-sn-glycerol + G13152 (R12702, EC 2.7.-.-). Catalysed by GPI ethanolamine phosphate transferase 2/3 subunit F: PIGF; ethanolamine phosphate transferase 2 subunit G: PIGG (104307695).

O-glycan biosynthesis, mannose type (core M3) (module M00872, partly present):
(1) Dolichyl phosphate D-mannose + [Protein]-L-serine <=> (Man)1 (Ser/Thr)1. Dolichyl phosphate D-mannose + [Protein]-L-serine <=> Dolichyl phosphate + G13027 (R07620, EC 2.4.1.109). Catalysed by dolichyl-phosphate-mannose-protein mannosyltransferase: POMT1 (104296459), POMT2 (104308186).
(2) (Man)1 (Ser/Thr)1 <=> (GlcNAc)1 (Man)1 (Ser/Thr)1. UDP-N-acetyl-D-glucosamine + G13027 <=> UDP + G13087 (R11407, EC 2.4.1.312). Catalysed by protein O-mannose beta-1,4-N-acetylglucosaminyltransferase: POMGNT2 (104298265).
(3) (GlcNAc)1 (Man)1 (Ser/Thr)1 <=> O-mannose core M3. G13087 + UDP-N-acetyl-D-galactosamine <=> O-mannose core M3 + UDP (R12292, EC 2.4.1.313). Catalysed by beta-1,3-N-acetylgalactosaminyltransferase 2: B3GALNT2 (104306642).
(4) O-mannose core M3 <=> Phospho-core M3. O-mannose core M3 + ATP <=> Phospho-core M3 + ADP (R12293, EC 2.7.1.183). Catalysed by glycoprotein-mannosyl O6-kinase: POMK (104304152).
(5) New starting compound: CTP + D-Ribitol 5-phosphate <=> CDP-ribitol. CTP + D-Ribitol 5-phosphate <=> Diphosphate + CDP-ribitol (R02921, EC 2.7.7.40). Catalysed by D-ribitol-5-phosphate cytidylyltransferase: CRPPA (104299906).
(6) CDP-ribitol + Phospho-core M3 <=> (GalNAc)1 (GlcNAc)1 (Man)1 (Rib-ol)1 (P)2 (Ser/Thr)1. Phospho-core M3 + CDP-ribitol <=> G13093 + CMP (R12294, EC 2.7.8.-). Catalysed by fukutin: FKTN (104310282).
(7) (GalNAc)1 (GlcNAc)1 (Man)1 (Rib-ol)1 (P)2 (Ser/Thr)1 <=> (GalNAc)1 (GlcNAc)1 (Man)1 (Rib-ol)2 (P)3 (Ser/Thr)1. Reaction R12295. No gene is listed for this step.
(8) (GalNAc)1 (GlcNAc)1 (Man)1 (Rib-ol)2 (P)3 (Ser/Thr)1 <=> (GalNAc)1 (GlcNAc)1 (Man)1 (Rib-ol)2 (Xyl)1 (P)3 (Ser/Thr)1. UDP-D-xylose + G13094 <=> UDP + G13095 (R12244, EC 2.4.2.61). Catalysed by alpha-dystroglycan beta1,4-xylosyltransferase: RXYLT1 (104305215).
(9) (GalNAc)1 (GlcNAc)1 (Man)1 (Rib-ol)2 (Xyl)1 (P)3 (Ser/Thr)1 <=> (GalNAc)1 (GlcA)1 (GlcNAc)1 (Man)1 (Rib-ol)2 (Xyl)1 (P)3 (Ser/Thr)1. Reaction R12296. No gene is listed for this step.
(10) (GalNAc)1 (GlcA)1 (GlcNAc)1 (Man)1 (Rib-ol)2 (Xyl)1 (P)3 (Ser/Thr)1 <=> (GalNAc)1 (GlcA)1 (GlcNAc)1 (Man)1 (Rib-ol)2 (Xyl)2 (P)3 (Ser/Thr)1. G13096 + UDP-D-xylose <=> G13097 + UDP (R12297, EC 2.4.2.-). Catalysed by glycosyltransferase-like protein LARGE: LARGE1 (104296360), LARGE2 (104300584).
(11) (GalNAc)1 (GlcA)1 (GlcNAc)1 (Man)1 (Rib-ol)2 (Xyl)2 (P)3 (Ser/Thr)1 <=> (GalNAc)1 (GlcA)2 (GlcNAc)1 (Man)1 (Rib-ol)2 (Xyl)2 (P)3 (Ser/Thr)1. G13097 + UDP-D-glucuronate <=> G13098 + UDP (R12298, EC 2.4.1.-). Catalysed by glycosyltransferase-like protein LARGE: LARGE1, LARGE2.

Tetrahydrofolate biosynthesis, GTP => THF (module M00126, partly present):
(1) GTP <=> Formamidopyrimidine nucleoside triphosphate. Reaction R00428 (GCH1), as in step 1 of module M00842.
(2) Formamidopyrimidine nucleoside triphosphate <=> 2,5-Diaminopyrimidine nucleoside triphosphate. Reaction R05046 (GCH1), as in step 2 of module M00842.
(3) 2,5-Diaminopyrimidine nucleoside triphosphate <=> 2,5-Diamino-6-(5'-triphosphoryl-3',4'-trihydroxy-2'-oxopentyl)-amino-4-oxopyrimidine. Reaction R05048 (GCH1), as in step 3 of module M00842.
(4) 2,5-Diamino-6-(5'-triphosphoryl-3',4'-trihydroxy-2'-oxopentyl)-amino-4-oxopyrimidine <=> 7,8-Dihydroneopterin 3'-triphosphate. Reaction R04639 (GCH1), as in step 4 of module M00842.
(5) 7,8-Dihydroneopterin 3'-triphosphate <=> Dihydroneopterin phosphate. Reaction R04638. No gene is listed for this step.
(6) Dihydroneopterin phosphate <=> 7,8-Dihydroneopterin. Reaction R04621. No gene is listed for this step.
Alternative to steps 5-6: 7,8-Dihydroneopterin 3'-triphosphate <=> 7,8-Dihydroneopterin. 7,8-Dihydroneopterin 3'-triphosphate + 3 H2O <=> 7,8-Dihydroneopterin + 3 Orthophosphate (R04620, EC 3.1.3.1). Catalysed by alkaline phosphatase: 104302954, 104303012, ALPL (104309328).
(7) 7,8-Dihydroneopterin <=> 6-(Hydroxymethyl)-7,8-dihydropterin. Reaction R03504. No gene is listed for this step.
(8) 6-(Hydroxymethyl)-7,8-dihydropterin <=> 6-Hydroxymethyl-7,8-dihydropterin diphosphate. Reaction R03503. No gene is listed for this step.
(9) From the product of step 7: 6-(Hydroxymethyl)-7,8-dihydropterin <=> Dihydropteroate. Reaction R03066. No gene is listed for this step.
(10) From the product of step 8: 6-Hydroxymethyl-7,8-dihydropterin diphosphate <=> Dihydropteroate. Reaction R03067. No gene is listed for this step.
(11) Dihydropteroate <=> Dihydrofolate. ATP + Dihydropteroate + L-Glutamate <=> ADP + Orthophosphate + Dihydrofolate (R02237, EC 6.3.2.17). Catalysed by folylpolyglutamate synthase: FPGS (104306522).
(12) Dihydrofolate <=> Tetrahydrofolate. Tetrahydrofolate + NAD+ <=> Dihydrofolate + NADH + H+ (R00936, EC 1.5.1.3). Catalysed by dihydrofolate reductase: DHFR (104309372). Alternatively: Tetrahydrofolate + NADP+ <=> Dihydrofolate + NADPH + H+ (R00939, EC 1.5.1.3). Catalysed by dihydrofolate reductase: DHFR.

Methionine salvage pathway (module M00034, partly present):
(1) L-Methionine <=> S-Adenosyl-L-methionine. Reaction R00177 (MAT2B, MAT2A, 104307687, MAT1A), as in step 1 of module M00035.
(2) S-Adenosyl-L-methionine <=> S-Adenosylmethioninamine. S-Adenosyl-L-methionine + H+ <=> S-Adenosylmethioninamine + CO2 (R00178, EC 4.1.1.50). Catalysed by S-adenosylmethionine decarboxylase: AMD1 (104296612).
(3) S-Adenosylmethioninamine <=> 5'-Methylthioadenosine. S-Adenosylmethioninamine + Putrescine <=> 5'-Methylthioadenosine + Spermidine (R01920, EC 2.5.1.16). Catalysed by spermidine synthase: SRM (104305917).
(4) 5'-Methylthioadenosine <=> 5-Methylthio-D-ribose. Reaction R01401. No gene is listed for this step.
(5) 5-Methylthio-D-ribose <=> S-Methyl-5-thio-D-ribose 1-phosphate. Reaction R04143. No gene is listed for this step.
Alternative to steps 4-5: 5'-Methylthioadenosine <=> S-Methyl-5-thio-D-ribose 1-phosphate. 5'-Methylthioadenosine + Orthophosphate <=> Adenine + S-Methyl-5-thio-D-ribose 1-phosphate (R01402, EC 2.4.2.28). Catalysed by 5'-methylthioadenosine phosphorylase: MTAP (104296647); purine-nucleoside/S-methyl-5'-thioadenosine phosphorylase / adenosine deaminase: LACC1.
(6) S-Methyl-5-thio-D-ribose 1-phosphate <=> S-Methyl-5-thio-D-ribulose 1-phosphate. Reaction R04420. No gene is listed for this step.
(7) S-Methyl-5-thio-D-ribulose 1-phosphate <=> 2,3-Diketo-5-methylthiopentyl-1-phosphate. S-Methyl-5-thio-D-ribulose 1-phosphate <=> 2,3-Diketo-5-methylthiopentyl-1-phosphate + H2O (R07392, EC 4.2.1.109). Catalysed by methylthioribulose-1-phosphate dehydratase: APIP (104302567).
(8) 2,3-Diketo-5-methylthiopentyl-1-phosphate <=> 2-Hydroxy-3-keto-5-methylthiopentenyl-1-phosphate. Reaction R07393. No gene is listed for this step.
(9) 2-Hydroxy-3-keto-5-methylthiopentenyl-1-phosphate <=> 1,2-Dihydroxy-5-(methylthio)pent-1-en-3-one. Reaction R07394. No gene is listed for this step.
Alternative to steps 8-9: 2,3-Diketo-5-methylthiopentyl-1-phosphate <=> 1,2-Dihydroxy-5-(methylthio)pent-1-en-3-one. 2,3-Diketo-5-methylthiopentyl-1-phosphate + H2O <=> 1,2-Dihydroxy-5-(methylthio)pent-1-en-3-one + Orthophosphate (R07395, EC 3.1.3.77). Catalysed by enolase-phosphatase E1: ENOPH1 (104300806).
(10) 1,2-Dihydroxy-5-(methylthio)pent-1-en-3-one <=> 4-Methylthio-2-oxobutanoic acid. 1,2-Dihydroxy-5-(methylthio)pent-1-en-3-one + Oxygen <=> 4-Methylthio-2-oxobutanoic acid + Formate (R07364, EC 1.13.11.54). Catalysed by 1,2-dihydroxy-3-keto-5-methylthiopentene dioxygenase: ADI1 (104301666).
(11) 4-Methylthio-2-oxobutanoic acid <=> L-Methionine. 4-Methylthio-2-oxobutanoic acid + L-Glutamate <=> L-Methionine + 2-Oxoglutarate (R07396, EC 2.6.1.5). Catalysed by tyrosine aminotransferase: TAT.

Photorespiration (module M00532, partly present):
(1) D-Ribulose 1,5-bisphosphate <=> 2-Phosphoglycolate + 3-Phospho-D-glycerate. Reaction R03140. No gene is listed for this step.
(2) 2-Phosphoglycolate <=> Glycolate. Reaction R01334. No gene is listed for this step.
(3) Glycolate + Oxygen <=> Glyoxylate + Hydrogen peroxide (R00475, EC 1.1.3.15). Catalysed by (S)-2-hydroxy-acid oxidase: HAO2 (104298407), HAO1 (104305963).
(4) Hydrogen peroxide => Oxygen. 2 Hydrogen peroxide <=> Oxygen + 2 H2O (R00009, EC 1.11.1.6). Catalysed by catalase: CAT (104304411).
(5) From the product of step 3: Glyoxylate + L-Glutamate <=> 2-Oxoglutarate + Glycine. Glycine + 2-Oxoglutarate <=> Glyoxylate + L-Glutamate (R00372, EC 2.6.1.44). Catalysed by alanine-glyoxylate transaminase / (R)-3-amino-2-methylpropionate-pyruvate transaminase: AGXT2 (104303470); alanine-glyoxylate transaminase / serine-glyoxylate transaminase / serine-pyruvate transaminase: AGXT (104305526).
Alternative to step 5: Glyoxylate <=> Glycine. L-Alanine + Glyoxylate <=> Pyruvate + Glycine (R00369, EC 2.6.1.44). Catalysed by alanine-glyoxylate transaminase / (R)-3-amino-2-methylpropionate-pyruvate transaminase: AGXT2; alanine-glyoxylate transaminase / serine-glyoxylate transaminase / serine-pyruvate transaminase: AGXT.
(6) Glycine <=> L-Serine. Reaction R00945 (SHMT1), as in step 1 of module M00141.
(7) L-Serine + Glyoxylate <=> Hydroxypyruvate + Glycine (R00588, EC 2.6.1.45). Catalysed by alanine-glyoxylate transaminase / serine-glyoxylate transaminase / serine-pyruvate transaminase: AGXT.
(8) Hydroxypyruvate <=> D-Glycerate. D-Glycerate + NAD+ <=> Hydroxypyruvate + NADH + H+ (R01388, EC 1.1.1.81). Catalysed by glyoxylate/hydroxypyruvate reductase: GRHPR (104304317). Alternatively: D-Glycerate + NADP+ <=> Hydroxypyruvate + NADPH + H+ (R01392, EC 1.1.1.79, 1.1.1.81). Catalysed by glyoxylate/hydroxypyruvate reductase: GRHPR.
(9) D-Glycerate <=> 3-Phospho-D-glycerate. Reaction R01514. No gene is listed for this step.
(10) From the product of step 7: Glycine <=> Ammonia. Reaction R01221 (GLDC, DLD, AMT, GCSH), as in step 4 of module M00621.

NAD biosynthesis, tryptophan => quinolinate => NAD (module M00912, partly present):
(1) L-Tryptophan <=> L-Formylkynurenine. Reaction R00678 (TDO2, IDO2), as in step 1 of module M00038.
(2) L-Formylkynurenine <=> L-Kynurenine. Reaction R01959 (AFMID), as in step 2 of module M00038.
(3) L-Kynurenine <=> 3-Hydroxy-L-kynurenine. Reaction R01960 (KMO), as in step 3 of module M00038.
(4) 3-Hydroxy-L-kynurenine <=> 3-Hydroxyanthranilate. Reaction R02668 (KYNU), as in step 4 of module M00038.
(5) 3-Hydroxyanthranilate <=> 2-Amino-3-carboxymuconate semialdehyde. Reaction R02665 (HAAO), as in step 5 of module M00038.
(6) 2-Amino-3-carboxymuconate semialdehyde <=> Quinolinate. Quinolinate + H2O <=> 2-Amino-3-carboxymuconate semialdehyde (R04293). Non-enzymatic.
(7) Quinolinate <=> Nicotinate D-ribonucleotide. Reaction R03348. No gene is listed for this step.
(8) Nicotinate D-ribonucleotide <=> Deamino-NAD+. ATP + Nicotinate D-ribonucleotide <=> Diphosphate + Deamino-NAD+ (R03005, EC 2.7.7.1, 2.7.7.18). Catalysed by nicotinamide mononucleotide adenylyltransferase: NMNAT3 (104304090), NMNAT1 (104305855), NMNAT2 (104308018).
(9) Deamino-NAD+ <=> NAD+. ATP + Deamino-NAD+ + L-Glutamine + H2O <=> AMP + Diphosphate + NAD+ + L-Glutamate (R00257, EC 6.3.5.1). Catalysed by NAD+ synthase (glutamine-hydrolysing): NADSYN1 (104297510).

Ubiquinone biosynthesis, eukaryotes, 4-hydroxybenzoate + polyprenyl-PP => ubiquinone (module M00128, partly present):
(1) 4-Hydroxybenzoate + all-trans-Polyprenyl diphosphate <=> 4-Hydroxy-3-polyprenylbenzoate. Reaction R05000. No gene is listed for this step.
(2) 4-Hydroxy-3-polyprenylbenzoate <=> 3,4-Dihydroxy-5-polyprenylbenzoate. 4-Hydroxy-3-polyprenylbenzoate + 2 Reduced [2Fe-2S] ferredoxin + Oxygen + 2 H+ <=> 3,4-Dihydroxy-5-polyprenylbenzoate + 2 Oxidized [2Fe-2S] ferredoxin + H2O (R08770, EC 1.14.15.45). Catalysed by 4-hydroxy-3-polyprenylbenzoate 5-hydroxylase / 2-methoxy-6-polyprenylphenol 4-hydroxylase: COQ6 (104308202).
(3) 3,4-Dihydroxy-5-polyprenylbenzoate <=> 3-Methoxy-4-hydroxy-5-polyprenylbenzoate. 3,4-Dihydroxy-5-polyprenylbenzoate + S-Adenosyl-L-methionine <=> 3-Methoxy-4-hydroxy-5-polyprenylbenzoate + S-Adenosyl-L-homocysteine (R08771, EC 2.1.1.114). Catalysed by polyprenyldihydroxybenzoate methyltransferase / 3-demethylubiquinol 3-O-methyltransferase: COQ3 (104298084).
(4) 3-Methoxy-4-hydroxy-5-polyprenylbenzoate <=> 2-Polyprenyl-6-methoxyphenol. 3-Methoxy-4-hydroxy-5-polyprenylbenzoate <=> 2-Polyprenyl-6-methoxyphenol + CO2 (R08772, EC 4.1.1.130). Catalysed by 4-hydroxy-3-methoxy-5-polyprenylbenzoate decarboxylase: COQ4 (104296415).
(5) 2-Polyprenyl-6-methoxyphenol <=> 2-Methoxy-6-all-trans-polyprenyl-1,4-benzoquinol. 2-Polyprenyl-6-methoxyphenol + 2 Reduced [2Fe-2S] ferredoxin + Oxygen + 2 H+ <=> 2-Methoxy-6-all-trans-polyprenyl-1,4-benzoquinol + 2 Oxidized [2Fe-2S] ferredoxin + H2O (R13426, EC 1.14.15.46). Catalysed by 4-hydroxy-3-polyprenylbenzoate 5-hydroxylase / 2-methoxy-6-polyprenylphenol 4-hydroxylase: COQ6.
(6) 2-Methoxy-6-all-trans-polyprenyl-1,4-benzoquinol <=> 5-Methoxy-2-methyl-3-(all-trans-polyprenyl)benzene-1,4-diol. S-Adenosyl-L-methionine + 2-Methoxy-6-all-trans-polyprenyl-1,4-benzoquinol <=> S-Adenosyl-L-homocysteine + 5-Methoxy-2-methyl-3-(all-trans-polyprenyl)benzene-1,4-diol (R09737, EC 2.1.1.201). Catalysed by 2-methoxy-6-polyprenyl-1,4-benzoquinol methylase: COQ5 (104309053).
(7) 5-Methoxy-2-methyl-3-(all-trans-polyprenyl)benzene-1,4-diol => 2-Polyprenyl-3-methyl-6-methoxy-1,4-benzoquinone. Reaction R13456. No gene is listed for this step.
(8) 2-Polyprenyl-3-methyl-6-methoxy-1,4-benzoquinone <=> 2-Polyprenyl-3-methyl-5-hydroxy-6-methoxy-1,4-benzoquinone. 2-Polyprenyl-3-methyl-6-methoxy-1,4-benzoquinone + NADH + Oxygen <=> 2-Polyprenyl-3-methyl-5-hydroxy-6-methoxy-1,4-benzoquinone + NAD+ + H2O (R13408, EC 1.14.13.253). Catalysed by 3-demethoxyubiquinone 3-hydroxylase (NADH): COQ7 (104299004).
(9) 2-Polyprenyl-3-methyl-5-hydroxy-6-methoxy-1,4-benzoquinone <=> Ubiquinone. 2-Polyprenyl-3-methyl-5-hydroxy-6-methoxy-1,4-benzoquinone + S-Adenosyl-L-methionine <=> Ubiquinone + S-Adenosyl-L-homocysteine (R08781, EC 2.1.1.64). Catalysed by polyprenyldihydroxybenzoate methyltransferase / 3-demethylubiquinol 3-O-methyltransferase: COQ3.

De novo pyrimidine biosynthesis, glutamine (+ PRPP) => UMP (module M00051, partly present):
(1) L-Glutamine <=> Carbamoyl phosphate. 2 ATP + L-Glutamine + HCO3- + H2O <=> 2 ADP + Orthophosphate + L-Glutamate + Carbamoyl phosphate (R00575, EC 6.3.5.5). Catalysed by carbamoyl-phosphate synthase / aspartate carbamoyltransferase / dihydroorotase: CAD (104308333).
(2) Carbamoyl phosphate <=> N-Carbamoyl-L-aspartate. Carbamoyl phosphate + L-Aspartate <=> Orthophosphate + N-Carbamoyl-L-aspartate (R01397, EC 2.1.3.2). Catalysed by carbamoyl-phosphate synthase / aspartate carbamoyltransferase / dihydroorotase: CAD.
(3) N-Carbamoyl-L-aspartate <=> (S)-Dihydroorotate. (S)-Dihydroorotate + H2O <=> N-Carbamoyl-L-aspartate (R01993, EC 3.5.2.3). Catalysed by carbamoyl-phosphate synthase / aspartate carbamoyltransferase / dihydroorotase: CAD.
(4) (S)-Dihydroorotate <=> Orotate. (S)-Dihydroorotate + Quinone <=> Orotate + Hydroquinone (R01868, EC 1.3.5.2). Catalysed by dihydroorotate dehydrogenase: DHODH (104307861).
(5) Orotate + 5-Phospho-alpha-D-ribose 1-diphosphate <=> Orotidine 5'-phosphate. Orotidine 5'-phosphate + Diphosphate <=> Orotate + 5-Phospho-alpha-D-ribose 1-diphosphate (R01870, EC 2.4.2.10). Catalysed by uridine monophosphate synthetase: UMPS (104303742).
(6) Orotidine 5'-phosphate <=> UMP. Orotidine 5'-phosphate <=> UMP + CO2 (R00965, EC 4.1.1.23). Catalysed by uridine monophosphate synthetase: UMPS.

Malonate semialdehyde pathway, propanoyl-CoA => acetyl-CoA (module M00013, partly present):
(1) Propanoyl-CoA <=> Propenoyl-CoA. Electron-transferring flavoprotein + Propanoyl-CoA <=> Reduced electron-transferring flavoprotein + Propenoyl-CoA (R04432, EC 1.3.8.1). Catalysed by butyryl-CoA dehydrogenase: ACADS. Alternatively: Propanoyl-CoA + Oxygen <=> Propenoyl-CoA + Hydrogen peroxide (R12356, EC 1.3.3.6). Catalysed by acyl-CoA oxidase: ACOX1, ACOX3.
(2) Propenoyl-CoA <=> 3-Hydroxypropionyl-CoA. 3-Hydroxypropionyl-CoA <=> Propenoyl-CoA + H2O (R03045, EC 4.2.1.17). Catalysed by enoyl-CoA hydratase / 3-hydroxyacyl-CoA dehydrogenase / 3,2-trans-enoyl-CoA isomerase: EHHADH; enoyl-CoA hydratase / long-chain 3-hydroxyacyl-CoA dehydrogenase: HADHA.
(3) 3-Hydroxypropionyl-CoA <=> 3-Hydroxypropanoate. 3-Hydroxypropanoate + CoA <=> 3-Hydroxypropionyl-CoA + H2O (R03158, EC 3.1.2.4). Catalysed by 3-hydroxyisobutyryl-CoA hydrolase: HIBCH (104309853).
(4) 3-Hydroxypropanoate <=> 3-Oxopropanoate. Reaction R01608. No gene is listed for this step.
(5) 3-Oxopropanoate <=> Acetyl-CoA. 3-Oxopropanoate + CoA + NAD+ <=> Acetyl-CoA + CO2 + NADH + H+ (R00705, EC 1.2.1.18, 1.2.1.27). Catalysed by malonate-semialdehyde dehydrogenase (acetylating) / methylmalonate-semialdehyde dehydrogenase: ALDH6A1 (104308200). Alternatively: 3-Oxopropanoate + CoA + NADP+ <=> Acetyl-CoA + CO2 + NADPH + H+ (R00706, EC 1.2.1.18). Catalysed by malonate-semialdehyde dehydrogenase (acetylating) / methylmalonate-semialdehyde dehydrogenase: ALDH6A1.

Heme biosynthesis, plants and bacteria, glutamate => heme (module M00121, partly present):
(1) L-Glutamate <=> L-Glutamyl-tRNA(Glu). tRNA(Glu) + L-Glutamate + ATP <=> L-Glutamyl-tRNA(Glu) + Diphosphate + AMP (R05578, EC 6.1.1.17). Catalysed by glutamyl-tRNA synthetase: EARS2 (104306927); bifunctional glutamyl/prolyl-tRNA synthetase: EPRS1 (104299871).
(2) L-Glutamyl-tRNA(Glu) <=> (S)-4-Amino-5-oxopentanoate. Reaction R04109. No gene is listed for this step.
(3) (S)-4-Amino-5-oxopentanoate <=> 5-Aminolevulinate. Reaction R02272. No gene is listed for this step.
(4) 5-Aminolevulinate <=> Porphobilinogen. Reaction R00036. No gene is listed for this step.
(5) Porphobilinogen <=> Hydroxymethylbilane. 4 Porphobilinogen + H2O <=> Hydroxymethylbilane + 4 Ammonia (R00084, EC 2.5.1.61). Catalysed by hydroxymethylbilane synthase: HMBS (104307272).
(6) Hydroxymethylbilane <=> Uroporphyrinogen III. Hydroxymethylbilane <=> Uroporphyrinogen III + H2O (R03165, EC 4.2.1.75). Catalysed by uroporphyrinogen-III synthase: UROS (104306162).
(7) Uroporphyrinogen III <=> Coproporphyrinogen III. Uroporphyrinogen III <=> Coproporphyrinogen III + 4 CO2 (R03197, EC 4.1.1.37). Catalysed by uroporphyrinogen decarboxylase: UROD (104301567), 104301627.
(8) Coproporphyrinogen III <=> Protoporphyrinogen IX. Coproporphyrinogen III + Oxygen <=> Protoporphyrinogen IX + 2 CO2 + 2 H2O (R03220, EC 1.3.3.3). Catalysed by coproporphyrinogen III oxidase: CPOX (104307153).
(9) Protoporphyrinogen IX <=> Protoporphyrin. Reaction R03222 or R09489 or R12605. No gene is listed for this step.
(10) Protoporphyrin <=> Heme. Protoporphyrin + Fe2+ <=> Heme + 2 H+ (R00310, EC 4.98.1.1). Catalysed by protoporphyrin/coproporphyrin ferrochelatase: FECH (104306265).

C5 isoprenoid biosynthesis, mevalonate pathway (module M00095, partly present):
(1) Acetyl-CoA <=> Acetoacetyl-CoA. Reaction R00238 (ACAT1, ACAT2, HADHB, ACAA1), as in step 28 of module M00087.
(2) Acetoacetyl-CoA + Acetyl-CoA <=> (S)-3-Hydroxy-3-methylglutaryl-CoA. (S)-3-Hydroxy-3-methylglutaryl-CoA + CoA <=> Acetyl-CoA + H2O + Acetoacetyl-CoA (R01978, EC 2.3.3.10). Catalysed by hydroxymethylglutaryl-CoA synthase: HMGCS2 (104298217), HMGCS1 (104299229).
(3) (S)-3-Hydroxy-3-methylglutaryl-CoA <=> (R)-Mevalonate. (R)-Mevalonate + CoA + 2 NADP+ <=> (S)-3-Hydroxy-3-methylglutaryl-CoA + 2 NADPH + 2 H+ (R02082, EC 1.1.1.34). Catalysed by hydroxymethylglutaryl-CoA reductase (NADPH): HMGCR (104299688).
(4) (R)-Mevalonate <=> (R)-5-Phosphomevalonate. ATP + (R)-Mevalonate <=> ADP + (R)-5-Phosphomevalonate (R02245, EC 2.7.1.36). Catalysed by mevalonate kinase: MVK (104308508).
(5) (R)-5-Phosphomevalonate <=> (R)-5-Diphosphomevalonate. Reaction R03245. No gene is listed for this step.
(6) (R)-5-Diphosphomevalonate <=> Isopentenyl diphosphate. ATP + (R)-5-Diphosphomevalonate <=> ADP + Orthophosphate + Isopentenyl diphosphate + CO2 (R01121, EC 4.1.1.33). Catalysed by diphosphomevalonate decarboxylase: MVD (104303780).
(7) Isopentenyl diphosphate <=> Dimethylallyl diphosphate (R01123, EC 5.3.3.2). Catalysed by isopentenyl-diphosphate Delta-isomerase: IDI1 (104307952).

C19-Steroid hormone biosynthesis (androgen backdoor pathway), pregnenolone => androsterone => dihydrotestosterone (module M00977, partly present):
(1) Pregnenolone <=> 17alpha-Hydroxypregnenolone. Reaction R03783 (104307099), as in step 1 of module M00110.
(2) 17alpha-Hydroxypregnenolone <=> 17alpha-Hydroxyprogesterone. 17alpha-Hydroxypregnenolone + NAD+ <=> 17alpha-Hydroxyprogesterone + NADH + H+ (R03327, EC 1.1.1.145, 5.3.3.1). Catalysed by 3beta-hydroxy-Delta5-steroid dehydrogenase / steroid Delta-isomerase: 104298412.
(3) 17alpha-Hydroxyprogesterone <=> 5alpha-Pregnan-17alpha-ol-3,20-dione. 5alpha-Pregnan-17alpha-ol-3,20-dione + NADP+ <=> 17alpha-Hydroxyprogesterone + NADPH + H+ (R13215, EC 1.3.1.22). Catalysed by 3-oxo-5-alpha-steroid 4-dehydrogenase 1: SRD5A1.
(4) 5alpha-Pregnan-17alpha-ol-3,20-dione <=> 5alpha-Pregnane-3alpha,17alpha-diol-20-one. Reaction R13216 or R13217. No gene is listed for this step.
(5) 5alpha-Pregnane-3alpha,17alpha-diol-20-one <=> Androsterone. 5alpha-Pregnane-3alpha,17alpha-diol-20-one + [Reduced NADPH---hemoprotein reductase] + Oxygen <=> Androsterone + Acetate + [Oxidized NADPH---hemoprotein reductase] + H2O (R13218, EC 1.14.14.32). Catalysed by steroid 17alpha-monooxygenase / 17alpha-hydroxyprogesterone deacetylase: 104307099.
(6) Androsterone <=> Androstan-3alpha,17beta-diol. Androstan-3alpha,17beta-diol + NAD+ <=> Androsterone + NADH + H+ (R13039, EC 1.1.1.-). Catalysed by hydroxysteroid 17beta dehydrogenase 11: 104306270. Alternatively: Androsterone + NADPH + H+ <=> Androstan-3alpha,17beta-diol + NADP+ (R13219, EC 1.1.1.64). Catalysed by testosterone 17beta-dehydrogenase (NADP+): HSD17B3.
(7) Androstan-3alpha,17beta-diol <=> Dihydrotestosterone. Reaction R04330 or R08963. No gene is listed for this step.

O-glycan biosynthesis, mucin type core (module M00056, partly present):
(1) [Protein]-L-serine + UDP-N-acetyl-D-galactosamine <=> Tn antigen. UDP-N-acetyl-D-galactosamine + [Protein]-L-serine <=> UDP + Tn antigen (R05907, EC 2.4.1.41). Catalysed by polypeptide N-acetylgalactosaminyltransferase: GALNT18 (104296671), GALNT13 (104296939), GALNT5 (104296950), GALNT11 (104297837), GALNT15 (104299077), GALNT17 (104300228), GALNT16 (104300349), GALNTL6 (104300508), GALNT7 (104300515), 104302121, GALNT10 (104303968), GALNT4 (104305172), GALNT14 (104305180), GALNT2 (104305457), GALNT12 (104305819), GALNT1 (104306956), GALNT8 (104308648), GALNT3 (104309248), GALNT9 (104309667).
(2) Tn antigen <=> Thomsen-Friedenreich antigen. UDP-D-galactose + Tn antigen <=> UDP + Thomsen-Friedenreich antigen (R05908, EC 2.4.1.122). Catalysed by glycoprotein-N-acetylgalactosamine 3-beta-galactosyltransferase: C1GALT1 (104303166); C1GALT1-specific chaperone 1: C1GALT1C1 (104301194).
(3) Thomsen-Friedenreich antigen <=> (Gal)1 (GalNAc)1 (GlcNAc)1 (Ser/Thr)1. UDP-N-acetyl-D-glucosamine + Thomsen-Friedenreich antigen <=> UDP + G00025 (R05912, EC 2.4.1.102). Catalysed by beta-1,3-galactosyl-O-glycosyl-glycoprotein beta-1,6-N-acetylglucosaminyltransferase: GCNT1 (104298551); N-acetylglucosaminyltransferase 3, mucin type: GCNT3 (104309919); beta-1,6-N-acetylglucosaminyltransferase 4: GCNT4 (104299689).
(4) From the product of step 1: Tn antigen <=> (GalNAc)1 (GlcNAc)1 (Ser/Thr)1. Reaction R05909. No gene is listed for this step.
(5) (GalNAc)1 (GlcNAc)1 (Ser/Thr)1 <=> (GalNAc)1 (GlcNAc)2 (Ser/Thr)1. UDP-N-acetyl-D-glucosamine + G00028 <=> UDP + G00029 (R05915, EC 2.4.1.148). Catalysed by N-acetylglucosaminyltransferase 3, mucin type: GCNT3.
(6) From the product of step 1: Tn antigen <=> (GalNAc)1 (GlcNAc)1 (Ser/Thr)1. UDP-N-acetyl-D-glucosamine + Tn antigen <=> UDP + G00031 (R05910, EC 2.4.1.102). Catalysed by beta-1,3-galactosyl-O-glycosyl-glycoprotein beta-1,6-N-acetylglucosaminyltransferase: GCNT1.

Catecholamine biosynthesis, tyrosine => dopamine => noradrenaline => adrenaline (module M00042, partly present):
(1) L-Tyrosine <=> 3,4-Dihydroxy-L-phenylalanine. L-Tyrosine + Oxygen <=> 3,4-Dihydroxy-L-phenylalanine + H2O (R00731, EC 1.14.18.1). Catalysed by tyrosinase: TYR (104301160). Alternatively: Tetrahydrobiopterin + L-Tyrosine + Oxygen <=> 3,4-Dihydroxy-L-phenylalanine + Dihydrobiopterin + H2O (R01815, EC 1.14.16.2). Catalysed by tyrosine 3-monooxygenase: 104296572, TH (104305808).
(2) 3,4-Dihydroxy-L-phenylalanine <=> Dopamine. 3,4-Dihydroxy-L-phenylalanine <=> Dopamine + CO2 (R02080, EC 4.1.1.28). Catalysed by aromatic-L-amino-acid/L-tryptophan decarboxylase: DDC.
(3) Dopamine <=> L-Noradrenaline. Dopamine + 2 Ascorbate + Oxygen <=> L-Noradrenaline + 2 Monodehydroascorbate + H2O (R02535, EC 1.14.17.1). Catalysed by dopamine beta-monooxygenase: DBH (104296410).
(4) L-Noradrenaline <=> L-Adrenaline. Reaction R02533. No gene is listed for this step.

Betaine degradation, bacteria, betaine => pyruvate (module M00975, partly present):
(1) Betaine <=> N,N-Dimethylglycine. Reaction R13016. No gene is listed for this step.
(2) N,N-Dimethylglycine <=> Sarcosine. Reaction R01565 (DMGDH), as in step 2 of module M00974.
(3) Sarcosine <=> Glycine. Sarcosine + H2O + Oxygen <=> Glycine + Formaldehyde + Hydrogen peroxide (R00610, EC 1.5.3.1). Catalysed by sarcosine oxidase / L-pipecolate oxidase: PIPOX (104302777).
(4) Glycine <=> L-Serine. Reaction R00945 (SHMT1), as in step 1 of module M00141.
(5) L-Serine <=> Pyruvate. L-Serine <=> Pyruvate + Ammonia (R00220, EC 4.3.1.17, 4.3.1.19). Catalysed by threonine dehydratase: 104298839; L-serine/L-threonine ammonia-lyase: SDSL (104308549).
